Cysteine and methionine metabolism in Leptospira interrogans serovar Lai str. 56601
Subsystem of 189518.3 (emmamglass/PATHGENN), a genome-scale metabolic model of Leptospira interrogans serovar Lai str. 56601. It holds 28 reactions and 32 genes.
The model file names no subsystems; reactions are grouped by the subsystem or pathway that their identifiers have in BiGG, VMH, KEGG or MetaCyc, so a group may be only a fragment of its pathway.
Identifiers like lic:LIC_12184 are KEGG genes, often of other species, which seem to stand in for this genome's matching genes.

reaction | equation | compartment | EC | gene rule | PMID
Serine Acetyltransferase | Acetyl-CoA + L-Serine <=> O-Acetyl-L-serine + CoA | cytosol | 2.3.1.30 | lic:LIC_12184 or lil:LA_0062 or lil:LA_1821 or bsym:CIT39_05030 | -
Cysteine Synthase | H2S + O-Acetyl-L-serine => Acetate + L-Cysteine | cytosol | 2.5.1.47, 2.5.1.65 | lil:LA_2097 or lil:LA_1719 | -
CGT | L-Glutamate + Mercaptopyruvate <=> 2-Oxoglutarate + L-Cysteine | cytosol | 2.6.1.1, 2.6.1.3 | lil:LA_2130 or pab:PAB1523 or kst:KSMBR1_2855 | -
L-Cysteate:2-oxoglutarate aminotransferase | L-Cysteate + 2-Oxoglutarate <=> 3-Sulfopyruvate + L-Glutamate | cytosol | 2.6.1.1 | lil:LA_2130 or pab:PAB1523 or kst:KSMBR1_2855 | -
3-Sulfino-L-Alanine:2-Oxoglutarate Aminotransferase | 3-Sulfinoalanine + 2-Oxoglutarate <=> 3-Sulfinopyruvate + L-Glutamate | cytosol | 2.6.1.1 | lil:LA_2130 or pab:PAB1523 or kst:KSMBR1_2855 | -
(R)-2-hydroxyacid:NAD+ oxidoreductase | (2R)-3-Sulfolactate + NAD <=> NADH + H+ + 3-Sulfopyruvate | cytosol | 1.1.1.272, 1.1.1.337 | lil:LA_2139 | -
O-Acetyl-L-Homoserine Succinate-Lyase (Adding Cysteine) | L-Cysteine + O-Acetyl-L-homoserine => Acetate + H+ + Cystathionine | cytosol | 2.5.1.48 | lil:LA_0113 | -
O-Succinylhomoserine (Thiol)-Lyase | L-Cysteine + O-Succinyl-L-homoserine => (2R)-2-azaniumyl-4-{[(2R)-2-azaniumyl-2-carboxylatoethyl]sulfanyl}butanoate + Succinate + H+ | cytosol | 2.5.1.48, 4.2.99.9 | lil:LA_0113 | -
3-Mercaptopyruvate:cyanide sulfurtransferase | Mercaptopyruvate + Sulfite <=> Pyruvate + H2S2O3 | cytosol | 2.8.1.2 | lil:LA_2947 | -
Homoserine O-Succinyltransferase | Succinyl-CoA + L-Homoserine => O-Succinyl-L-homoserine + CoA | cytosol | 2.3.1.46 | pbas:SMSP2_01647 or lil:LA_2061 | -
METBALT-RXN | H2O + O-Succinyl-L-homoserine => NH3 + Succinate + H+ + 2-Oxobutyrate | cytosol | 2.5.1.48, 4.3.1.- | lil:LA_0113 | -
Acetyl-CoA:L-homoserine O-acetyltransferase | Acetyl-CoA + L-Homoserine => O-Acetyl-L-homoserine + CoA | cytosol | 2.3.1.31 | pbas:SMSP2_01647 or lil:LA_2061 | -
O-Acetyl-L-Homoserine:Hydrogen Sulfide S-(3-Amino-3-Carboxypropyl)Transferase | H2S + O-Acetyl-L-homoserine => Acetate + Homocysteine | cytosol | 2.5.1.49, 4.2.99.10 | lil:LA_2062 | -
5-Methyltetrahydrofolate:L-homocysteine S-methyltransferase | Homocysteine + 5-Methyltetrahydrofolate <=> Tetrahydrofolate + L-Methionine | cytosol | 2.1.1.13 | lil:LB_108 | -
L-Methionine methanethiol-lyase (deaminating) | L-Methionine + H2O => NH3 + 2-Oxobutyrate + MTTL | cytosol | 4.4.1.11 | cbi:CLJ_B0032 | -
Methionine Adenosyltransferase | H2O + ATP + L-Methionine => Phosphate + PPi + S-Adenosyl-L-methionine + H+ | cytosol | 2.5.1.6 | lil:LA_2633 | -
DNA (cytosine-5-)-methyltransferase | DNA cytosine + S-Adenosyl-L-methionine <=> DNA 5-methylcytosine + S-Adenosyl-homocysteine + H+ | cytosol | 2.1.1.37 | bhy:BHWA1_00699 | -
S-Adenosyl-L-homocysteine homocysteinylribohydrolase | H2O + S-Adenosyl-homocysteine <=> S-Ribosylhomocysteine + Adenine | cytosol | 3.2.2.9 | chd:Calhy_1552 or rce:RC1_0642 | -
S-Methyl-5'-Thioadenosine:Phosphate S-Methyl-5-Thio-Alpha-D-Ribosyl-Transferase | methylthioribose-1-phosphate + Adenine => Phosphate + 5-Methylthioadenosine | cytosol | 2.4.2.28 | lil:LA_4248 or thef:E1B22_09150 | -
Putrescine Aminopropyltransferase | Putrescine + S-Adenosylmethioninamine <=> Spermidine + H+ + 5-Methylthioadenosine | cytosol | 2.5.1.16 | lil:LB_311 or lil:LA_3811 | -
S-Adenosylmethioninamine:Spermidine 3-Aminopropyltransferase | Spermine + H+ + 5-Methylthioadenosine <=> Spermidine + S-Adenosylmethioninamine | cytosol | 2.5.1.16, 2.5.1.22 | lil:LB_311 or lil:LA_3811 | -
5'-methylthioadenosine nucleosidase | H2O + 5-Methylthioadenosine <=> 5-Methylthio-D-ribose + Adenine | cytosol | 3.2.2.16, 3.2.2.9 | chd:Calhy_1552 or rce:RC1_0642 | -
ADENOSYLHOMOCYSTEINASE-RXN | H2O + S-Adenosyl-homocysteine <=> Homocysteine + Adenosine | cytosol | 3.3.1.1 | lil:LB_106 | -
Adenosylmethionine Decarboxylase | S-Adenosyl-L-methionine + H+ => CO2 + S-Adenosylmethioninamine | cytosol | 4.1.1.50 | lil:LB_312a or dto:TOL2_C19140 | -
5-Methylthio-5-deoxy-D-ribose-1-phosphate ketol-isomerase | methylthioribose-1-phosphate <=> methylthioribulose-1-phosphate | cytosol | 5.3.1.23 | lil:LA_2868 | -
S-Methyl-5-thio-D-ribulose-1-phosphate hydro-lyase | methylthioribulose-1-phosphate => 2,3-diketo5-methylthio-1-phosphopentane + H2O | cytosol | 4.2.1.109 | lil:LB_292 | -
5-(Methylthio)-2,3-Dioxopentyl-Phosphate Phosphohydrolase (Isomerizing) | H2O + 2,3-diketo5-methylthio-1-phosphopentane => 1,2-dihydroxy-3-keto-5-methylthiopentene + Phosphate | cytosol | 3.1.3.77 | lil:LA_0929 | -
1,2-Dihydroxy-5-(Methylthio)Pent-1-En-3-One:Oxygen Oxidoreductase | O2 + 1,2-dihydroxy-3-keto-5-methylthiopentene => 4-methylthio 2-oxobutyrate + Formate + 2 H+ | cytosol | 1.13.11.54 | lil:LB_293 | -